Pathway: Sulfur relay system - Magnetospirillum gryphiswaldense MSR-1 v2
KEGG pathway mgy04122
Organism: Magnetospirillum gryphiswaldense MSR-1 v2 (Prokaryotes > Bacteria > Alphaproteobacteria > Magnetospirillum)
Projected from a reference pathway through KEGG orthologs, so not all of it need apply to this organism.
Only part of this genome's gene assignments is listed here.
Class: Genetic Information Processing > Folding, sorting and degradation

## Interactions and regulation (reference wiring, genes placed by orthology)
* Key: -> activation, -| inhibition, => induced expression, =| repressed expression, --- binding, -+- dissociation, ..> indirect effect, -/- lost interaction, ... state change.
* iscS/nifS -> sseA
* iscS/nifS -> MGMSRv2__3821 [tusA]
* MGMSRv2__3821 [tusA] -> tusD
* tusD -> dsrF
* moaD --- moeB
* moaD -> moaE
* iscS/nifS -> moeB
* tusB -> dsrF

## Genes
* MGMSRv2__1378: putative tRNA (5-methylaminomethyl-2-thiouridylate)-methyltransferase [K00566; EC 2.8.1.13]
* sseA (MGMSRv2__1713): thiosulfate/3-mercaptopyruvate sulfurtransferase [K01011; EC 2.8.1.1, 2.8.1.2]
* moaE (MGMSRv2__2803): molybdopterin synthase catalytic subunit [K03635; EC 2.8.1.12]
* moaD (MGMSRv2__2804): sulfur-carrier protein [K03636]
* moaC (MGMSRv2__0870): cyclic pyranopterin monophosphate synthase [K03637; EC 4.6.1.17]
* moaA (MGMSRv2__3362): GTP 3',8-cyclase [K03639; EC 4.1.99.22]
* mogA (MGMSRv2__2701): molybdopterin adenylyltransferase [K03831; EC 2.7.7.75]
* MGMSRv2__3821: putative sulfur-carrier protein [K04085; EC 2.8.1.-]
* iscS (MGMSRv2__1386): cysteine desulfurase [K04487; EC 2.8.1.7]
* nifS (MGMSRv2__1387): cysteine desulfurase [K04487; EC 2.8.1.7]
* tusD (MGMSRv2__3910): tRNA 2-thiouridine synthesizing protein D [K07235; EC 2.8.1.-]
* dsrF (MGMSRv2__3909): tRNA 2-thiouridine synthesizing protein C [K07236]
* tusB (MGMSRv2__3908): tRNA 2-thiouridine synthesizing protein B [K07237]
* moeB (MGMSRv2__2886): molybdopterin-synthase adenylyltransferase [K21029; EC 2.7.7.80]
